Generated from BioCyc Pathway/Genome Database (bernardnguyen/RetSynth): PWY-7375, PWY-7379
Organism: an organism or community that the file does not name
3 reactions and 5 genes.

1. 5'-polynucleotidase (POLYNUCLEOTIDE-5-PHOSPHATASE-RXN), EC 3.1.3.33
   a 5'-triphospho-purine-[mRNA] + H2O => a 5'-diphospho-purine-[mRNA] + phosphate + H+  (CCO-CYTOSOL)
   Genes: (HS03479) or (YPL228W)

2. GTP:mRNA guanylyltransferase (MRNA-GUANYLYLTRANSFERASE-RXN), EC 2.7.7.50
   a 5'-diphospho-purine-[mRNA] + GTP + 2 H+ => a 5'-(5'-triphosphoguanosine)-purine-[mRNA] + diphosphate  (CCO-CYTOSOL)
   Genes: (HS03479) or (YGL130W)

3. S-adenosyl-L-methionine:mRNA (guanine-7-N-)-methyltransferase (MRNA-GUANINE-N7--METHYLTRANSFERASE-RXN), EC 2.1.1.56
   a 5'-(5'-triphosphoguanosine)-purine-[mRNA] + S-adenosyl-L-methionine => S-adenosyl-L-homocysteine + a 5'-(N7-methyl 5'-triphosphoguanosine)-(purine-ribonucleotide)-[mRNA] + H+  (CCO-CYTOSOL)
   Genes: (HS02296) or (YBR236C)